Carotenoid biosynthesis in an organism or community that the file does not name
Subsystem of iBsu1103 (SophiaSantos/DesignOptimizationMicrobialCommunities), a genome-scale metabolic model of an organism or community that the file does not name. It holds 3 reactions.
The model file names no subsystems; reactions are grouped by the subsystem or pathway that their identifiers have in BiGG, VMH, KEGG or MetaCyc, so a group may be only a fragment of its pathway.

- 2 Geranylgeranyl diphosphate -> Pyrophosphate_H2O7P2 + Prephytoene diphosphate in the cytosol. Geranylgeranyl-diphosphate:geranylgeranyl-diphosphate (EC 2.5.1.32, 2.5.1.99), no gene assigned.
- Prephytoene diphosphate -> Pyrophosphate_H2O7P2 + 15-cis-Phytoene in the cytosol. prephytoene diphosphate:geranylgeranyl-diphosphate (EC 2.5.1.32), no gene assigned.
- Prephytoene diphosphate -> Pyrophosphate_H2O7P2 + Phytoene in the cytosol. prephytoene diphosphate:geranylgeranyl-diphosphate (EC 2.5.1.32), no gene assigned.